Glycosphingolipid biosynthesis-globo series in Homo sapiens
Subsystem of blankName (QuantitativeBiology/ai-hackathon-humangem), a genome-scale metabolic model of Homo sapiens. It holds 11 reactions and 15 genes.

1. MAR00806, EC 2.4.1.79
   globotriaosylceramide + UDP-N-acetyl-D-galactosamine -> globoside + H+ + UDP  (lysosome)
   Genes: B3GALNT1

2. MAR00801, EC 2.4.1.228
   LacCer pool + UDP-galactose -> globotriaosylceramide + H+ + UDP  (cytosol)
   Genes: A4GALT

3. MAR00803, EC 3.2.1.22
   globotriaosylceramide + H2O -> galactose + LacCer pool  (cytosol)
   Genes: GLA

4. MAR00805, EC 2.4.1.79
   globotriaosylceramide + UDP-N-acetyl-D-galactosamine -> globoside + H+ + UDP  (cytosol)
   Genes: B3GALNT1

5. MAR00807, EC 3.2.1.52
   globoside + H2O -> globotriaosylceramide + N-acetylgalactosamine  (cytosol)
   Genes: HEXB or HEXD or HEXA

6. MAR00809, EC 2.4.1.-
   globoside + UDP-galactose -> galactosylgloboside + H+ + UDP  (cytosol)
   Genes: B3GALT5

7. MAR00812, EC 2.4.99.4
   CMP-N-acetylneuraminate + galactosylgloboside -> CMP + monosialylgalactosylgloboside  (cytosol)
   Genes: ST3GAL1 or ST3GAL4 or ST3GAL2

8. MAR00814, EC 2.4.99.8
   monosialylgalactosylgloboside + UDP-N-acetyl-D-galactosamine -> H+ + UDP + V3(NeuAc)2-Gb5Cer  (cytosol)
   Genes: ST8SIA1

9. MAR00813, EC 2.4.1.69
   galactosylgloboside + GDP-L-fucose -> GDP + globo-H + H+  (cytosol)
   Genes: FUT1 or FUT2

10. MAR00810, EC 2.4.1.88
   globoside + UDP-N-acetyl-D-galactosamine -> H+ + IV3GalNAca-Gb4Cer + UDP  (cytosol)
   Genes: GBGT1

11. MAR00811, EC 3.2.1.49
   H2O + IV3GalNAca-Gb4Cer -> globoside + N-acetylgalactosamine  (cytosol)
   Genes: NAGA

Genes: A4GALT, GLA, B3GALNT1, HEXB, HEXD, HEXA, B3GALT5, GBGT1, NAGA, ST3GAL1, ST3GAL4, ST3GAL2, FUT1, FUT2, ST8SIA1